Fatty Acid Degradation in Rhodococcus aetherivorans
Subsystem of KBase model GCF_000982715.1, a genome-scale metabolic model of Rhodococcus aetherivorans. It holds 7 reactions and 70 genes.
The model file names no subsystems; reactions are grouped by the subsystem or pathway that their identifiers have in BiGG, VMH, KEGG or MetaCyc, so a group may be only a fragment of its pathway.

1. (S)-3-Hydroxybutanoyl-CoA:NAD+ oxidoreductase, EC 1.1.1.211, 1.1.1.35
   NAD + (S)-3-Hydroxybutyryl-CoA ⇌ NADH + H+ + Acetoacetyl-CoA  (cytosol)
   Genes: AAT18_RS00970 and AAT18_RS23705 and AAT18_RS00800 and AAT18_RS19700 and AAT18_RS05455 and AAT18_RS02435 and AAT18_RS12250 and AAT18_RS23250

2. Acetyl-CoA:acetyl-CoA C-acetyltransferase, EC 2.3.1.9
   2 Acetyl-CoA ⇌ CoA + Acetoacetyl-CoA  (cytosol)
   Genes: AAT18_RS02430 or (AAT18_RS24000 and AAT18_RS04140 and AAT18_RS06430 and AAT18_RS24775 and AAT18_RS02190 and AAT18_RS22350 and AAT18_RS00965 and AAT18_RS12255 and AAT18_RS10255 and AAT18_RS04375 and AAT18_RS02080 and AAT18_RS00470 and AAT18_RS24910 and AAT18_RS05555 and AAT18_RS09950 and AAT18_RS04025 and AAT18_RS09740 and AAT18_RS21890 and AAT18_RS25135 and AAT18_RS25110 and AAT18_RS05515 and AAT18_RS26085) or (AAT18_RS24000 and AAT18_RS06430 and AAT18_RS24775 and AAT18_RS02190 and AAT18_RS22350 and AAT18_RS00965 and AAT18_RS10255 and AAT18_RS04375 and AAT18_RS23655 and AAT18_RS02080 and AAT18_RS05500 and AAT18_RS24910 and AAT18_RS09950 and AAT18_RS04025 and AAT18_RS09740 and AAT18_RS21890 and AAT18_RS25135 and AAT18_RS25110 and AAT18_RS23640 and AAT18_RS24950 and AAT18_RS24180)

3. acyl-CoA dehydrogenase (octanoyl-CoA)
   NADH + H+ + (2E)-Octenoyl-CoA → NAD + Octanoyl-CoA  (cytosol)
   Genes: AAT18_RS21575 and AAT18_RS03085 and AAT18_RS24900

4. acyl-CoA dehydrogenase (tetradecanoyl-CoA)
   NADH + H+ + (2E)-Tetradecenoyl-CoA → NAD + Myristoyl-CoA  (cytosol)
   Genes: AAT18_RS21575 and AAT18_RS03085 and AAT18_RS24900

5. (S)-3-Hydroxybutanoyl-CoA 3-epimerase, EC 5.1.2.3
   (S)-3-Hydroxybutyryl-CoA ⇌ (R)-3-Hydroxybutanoyl-CoA  (cytosol)
   Genes: AAT18_RS05455 and AAT18_RS02435 and AAT18_RS12250

6. (S)-3-Hydroxybutanoyl-CoA hydro-lyase, EC 4.2.1.-, 4.2.1.17, 4.2.1.55
   (S)-3-Hydroxybutyryl-CoA ⇌ H2O + Crotonyl-CoA  (cytosol)
   Genes: AAT18_RS00960 and AAT18_RS06335 and AAT18_RS05455 and AAT18_RS06395 and AAT18_RS23515 and AAT18_RS12250 and AAT18_RS02525 and AAT18_RS00950 and AAT18_RS04165 and AAT18_RS08610 and AAT18_RS11170 and AAT18_RS04000 and AAT18_RS24785 and AAT18_RS01040 and AAT18_RS13570 and AAT18_RS03380 and AAT18_RS07190 and AAT18_RS17495 and AAT18_RS22840 and AAT18_RS04400 and AAT18_RS02615 and AAT18_RS16490 and AAT18_RS09215 and AAT18_RS02155 and AAT18_RS02125 and AAT18_RS23615 and AAT18_RS08620 and AAT18_RS02075 and AAT18_RS22775

7. Butanoyl-CoA:oxygen 2-oxidoreductase, EC 1.3.3.6, 1.3.8.1, 1.3.99.-
   Crotonyl-CoA + FADH2 → FAD + H+ + Butyryl-CoA  (cytosol)
   Genes: AAT18_RS18295 and AAT18_RS18740 and AAT18_RS07185 and AAT18_RS25945